1952582.0 (lanl/friendlyNets): Lipopolysaccharide biosynthesis
Organism: Porphyromonadaceae bacterium UBA4702
18 reactions and 13 genes.
The model file names no subsystems; reactions are grouped by the subsystem or pathway that their identifiers have in BiGG, VMH, KEGG or MetaCyc, so a group may be only a fragment of its pathway.

1. phosphoenolpyruvate:D-arabinose-5-phosphate C-(1-carboxyvinyl)transferase (phosphate-hydrolysing, 2-carboxy-2-oxoethyl-forming) (rxn02331_c0), EC 2.5.1.55, 4.1.2.16
   H2O + Phosphoenolpyruvate + D-Arabinose5-phosphate => 3-Deoxy-D-manno-octulosonate8-phosphate + Phosphate  (cytosol)
   Genes: MCI5627735.1

2. 3-Deoxy-D-manno-octulosonate-8-phosphate 8-phosphohydrolase (rxn02404_c0), EC 3.1.3.45
   H2O + 3-Deoxy-D-manno-octulosonate8-phosphate => KDO + Phosphate  (cytosol)
   Genes: MCI5626610.1

3. CTP:3-deoxy-D-manno-octulosonate cytidylyltransferase (rxn02405_c0), EC 2.7.7.38
   CTP + KDO => CMP-KDO + PPi + H+  (cytosol)
   Genes: MCI5627907.1

4. CMP-3-deoxy-D-manno-oct-2-ulosonate:(KDO)-lipid IVA 3-deoxy-D-manno-oct-2-ulosonate transferase (rxn03439_c0), EC 2.4.99.13
   KDO-lipid IV(A) + CMP-KDO <=> CMP + H+ + kdo2-lipid iva  (cytosol)
   Genes: MCI5626454.1

5. Endotoxin Synthesis (lauroyl transferase) (rxn06865_c0), EC 2.3.1.-, 2.3.1.241
   kdo2-lipid iva + Dodecanoyl-ACP => Lauroyl-KDO2-lipid IV(A) + ACP  (cytosol)
   Genes: MCI5626891.1

6. Endotoxin Synthesis (myristoyl transferase) (rxn06848_c0), EC 2.3.1.-
   Lauroyl-KDO2-lipid IV(A) + Myristoyl-ACP => kdo2-lipid a + ACP  (cytosol)

7. CMP-3-deoxy-D-manno-oct-2-ulosonate:lipid IVA 3-deoxy-D-manno-oct-2-ulosonate transferase (rxn03182_c0), EC 2.4.99.12
   CMP-KDO + Lipid IV(A) <=> CMP + H+ + KDO-lipid IV(A)  (cytosol)
   Genes: MCI5626454.1

8. (R)-3-Hydroxytetradecanoly-[acyl-carrier-protein]:UDP-N-acetyl-glucosamine 3-O-(3-hydroxytetradecanoyl)transferase (rxn06729_c0), EC 2.3.1.129
   UDP-N-acetylglucosamine + H+ + HMA => UDP-3-O-(beta-hydroxymyristoyl)-N-acetylglucosamine + ACP  (cytosol)
   Genes: MCI5626257.1 or MCI5627818.1 or MCI5627214.1

9. UDP-3-O-[(3R)-3-hydroxymyristoyl]-N-acetylglucosamine amidohydrolase (rxn03146_c0), EC 3.5.1.108
   UDP-3-O-(beta-hydroxymyristoyl)-N-acetylglucosamine + H2O <=> Acetate + UDP-3-O-(beta-hydroxymyristoyl)-D-glucosamine  (cytosol)
   Genes: MCI5627817.1

10. (3R)-3-hydroxymyristoyl-[acyl-carrier protein]:UDP-3-O-[(3R)-3-hydroxymyristoyl]-alpha-D-glucosamine N-acetyltransferase (rxn06723_c0), EC 2.3.1.191
   UDP-3-O-(beta-hydroxymyristoyl)-D-glucosamine + HMA => UDP-2,3-bis(3-hydroxytetradecanoyl)glucosamine + ACP  (cytosol)
   Genes: MCI5627816.1

11. UDP-2,3-bis(3-hydroxytetradecanoyl)glucosamine:2,3-bis-(3-hydroxytetradecanoyl)-alpha-D-glucosaminyl-1-phosphate 2,3-bis(3-hydroxytetradecanoyl)-glucosaminyltransferase (rxn03159_c0), EC 2.4.1.182
   UDP-2,3-bis(3-hydroxytetradecanoyl)glucosamine + Lipid X <=> UDP + Lipid A disaccharide  (cytosol)
   Genes: MCI5627827.1 or MCI5626845.1

12. ATP:2,3,2',3'-tetrakis(3-hydroxytetradecanoyl)-D-glucosaminyl-beta-D-1,6-glucosaminyl-alpha-phosphate 4-O'-phosphotransferase (rxn03181_c0), EC 2.7.1.130
   Lipid A disaccharide + ATP => Lipid IV(A) + ADP + H+  (cytosol)
   Genes: MCI5626717.1

13. UDP-2,3-bis[(3R)-3-hydroxymyristoyl]-alpha-D-glucosamine 2,3-bis[(3R)-3-hydroxymyristoyl]-beta-D-glucosaminyl 1-phosphate phosphohydrolase (rxn03130_c0), EC 3.6.1.54
   H2O + UDP-2,3-bis(3-hydroxytetradecanoyl)glucosamine => 2 H+ + UMP + Lipid X  (cytosol)

14. D-glycero-beta-D-manno-heptose-7-phosphate aldose-ketose-isomerase (rxn03917_c0), EC 5.3.1.28
   Sedoheptulose7-phosphate => D-Glycero-D-manno-heptose7-phosphate  (cytosol)

15. ATP:D-glycero-beta-D-manno-heptose 7-phosphate 1-phosphotransferase (rxn03918_c0), EC 2.7.1.167
   D-Glycero-D-manno-heptose7-phosphate + ATP => D-Glycero-D-manno-heptose1-7-bisphosphate + ADP + H+  (cytosol)

16. D-glycero-beta-D-manno-heptose 1,7-bisphosphate 7-phosphohydrolase (rxn03919_c0), EC 3.1.3.82
   H2O + D-Glycero-D-manno-heptose1-7-bisphosphate => D-Glycero-D-manno-heptose1-phosphate + Phosphate  (cytosol)

17. ATP:D-glycero-beta-D-manno-heptose 1-phosphate adenylyltransferase (rxn03916_c0), EC 2.7.7.70
   ATP + D-Glycero-D-manno-heptose1-phosphate => ADP-D-glycero-D-manno-heptose + PPi  (cytosol)

18. ADP-D-glycero-D-manno-heptose 6-epimerase (rxn03511_c0), EC 5.1.3.20
   ADP-D-glycero-D-manno-heptose => ADP-L-glycero-D-manno-heptose  (cytosol)

Genes: MCI5626717.1, MCI5627735.1, MCI5626610.1, MCI5627827.1, MCI5626845.1, MCI5627816.1, MCI5627817.1, MCI5627907.1, MCI5626891.1, MCI5626454.1, MCI5626257.1, MCI5627818.1, MCI5627214.1